Lactobacillus agilis strain UMNLA5 (Tjmoutinho/Lactobacillus): Methane metabolism
Organism: Ligilactobacillus agilis
3 reactions and 6 genes.
The model file names no subsystems; reactions are grouped by the subsystem or pathway that their identifiers have in BiGG, VMH, KEGG or MetaCyc, so a group may be only a fragment of its pathway.

- ATP + D-fructose-6-phosphate ⇌ ADP + H+ + D-fructose-1,6-bisphosphate in the cytosol. ATP:D-fructose-6-phosphate 1-phosphotransferase (EC 2.7.1.11), encoded by 1601_._10_._peg_._1496 or (1601_._10_._peg_._744 or 1601_._10_._peg_._830).
- H2O + D-fructose-1,6-bisphosphate → Phosphate + D-fructose-6-phosphate in the cytosol. D-Fructose-1,6-bisphosphate 1-phosphohydrolase (EC 3.1.3.11), encoded by 1601_._10_._peg_._1316 or 1601_._10_._peg_._1882.
- D-fructose-1,6-bisphosphate ⇌ Glycerone-phosphate + Glyceraldehyde3-phosphate in the cytosol. D-fructose-1,6-bisphosphate D-glyceraldehyde-3-phosphate-lyase (glycerone-phosphate-forming) (EC 4.1.2.13), encoded by 1601_._10_._peg_._1162.

Genes: 1601_._10_._peg_._1496, 1601_._10_._peg_._744, 1601_._10_._peg_._830, 1601_._10_._peg_._1316, 1601_._10_._peg_._1882, 1601_._10_._peg_._1162